# Carbapenem biosynthesis - Corynebacterium diphtheriae C7 (beta)
KEGG pathway cds00332
Organism: Corynebacterium diphtheriae C7 (beta) (Prokaryotes > Bacteria > Actinomycetota > Corynebacterium)
Genes are placed on KEGG's reference pathway by orthology. The organism may not use every step.
Class: Metabolism > Biosynthesis of other secondary metabolites

Reactions
  L-Glutamate => L-Glutamyl 5-phosphate. ATP + L-Glutamate <=> ADP + L-Glutamyl 5-phosphate (R00239, EC 2.7.2.11). Catalysed by glutamate 5-kinase: proB (CDC7B_1759).
  L-Glutamyl 5-phosphate => L-Glutamate 5-semialdehyde. L-Glutamate 5-semialdehyde + Orthophosphate + NADP+ <=> L-Glutamyl 5-phosphate + NADPH + H+ (R03313, EC 1.2.1.41). Catalysed by glutamate-5-semialdehyde dehydrogenase: proA (CDC7B_1758).
